Cardiolipin Biosynthesis CL(18:1(9Z)/16:0/18:2(9Z,12Z)/20:3(11Z,14Z,17Z)) (SMP0291556)

Organism: Mus musculus
Category: Metabolite Pathway / Metabolic

Description:
Cardiolipin (CL) is an important component of the inner mitochondrial membrane where it constitutes about 20% of the total lipid composition. It is essential for the optimal function of numerous enzymes that are involved in mitochondrial energy metabolism (Wikipedia). Cardiolipin biosynthesis occurs mainly in the mitochondria, but there also exists an alternative synthesis route for CDP-diacylglycerol that takes place in the endoplasmic reticulum. This second route may supplement this pathway. All membrane-localized enzymes are coloured dark green in the image. First, dihydroxyacetone phosphate (or glycerone phosphate) from glycolysis is used by the cytosolic enzyme glycerol-3-phosphate dehydrogenase [NAD(+)] to synthesize sn-glycerol 3-phosphate. Second, the mitochondrial outer membrane enzyme glycerol-3-phosphate acyltransferase esterifies an acyl-group to the sn-1 position of sn-glycerol 3-phosphate to form 1-acyl-sn-glycerol 3-phosphate (lysophosphatidic acid or LPA). Third, the enzyme 1-acyl-sn-glycerol-3-phosphate acyltransferase converts LPA into phosphatidic acid (PA or 1,2-diacyl-sn-glycerol 3-phosphate) by esterifying an acyl-group to the sn-2 position of the glycerol backbone. PA is then transferred to the inner mitochondrial membrane to continue cardiolipin synthesis. Fourth, magnesium-dependent phosphatidate cytidylyltransferase catalyzes the conversion of PA into CDP-diacylglycerol. Fifth, CDP-diacylglycerol--glycerol-3-phosphate 3-phosphatidyltransferase synthesizes phosphatidylglycerophosphate (PGP). Sixth, phosphatidylglycerophosphatase and protein-tyrosine phosphatase dephosphorylates PGP to form phosphatidylglycerol (PG). Last, cardiolipin synthase catalyzes the synthesis of cardiolipin by transferring a phosphatidyl group from a second CDP-diacylglycerol to PG. It requires a divalent metal cation cofactor.

Reactions among these elements:
1. Cytidine triphosphate + PA(18:1(9Z)/16:0) => Pyrophosphate + CDP-DG(18:1(9Z)/16:0); catalyst: Phosphatidate cytidylyltransferase 2 (Cds2)
2. Dihydroxyacetone phosphate + NADH => Glycerol 3-phosphate + NAD; catalyst: Glycerol-3-phosphate dehydrogenase [NAD(+)], cytoplasmic (Gpd1)
3. CDP-DG(18:1(9Z)/16:0) + Glycerol 3-phosphate => PGP(18:1(9Z)/16:0) + Cytidine monophosphate; catalyst: CDP-diacylglycerol--glycerol-3-phosphate 3-phosphatidyltransferase, mitochondrial (Pgs1)
4. Oleoyl-CoA + Glycerol 3-phosphate => Coenzyme A + LysoPA(18:1(9Z)/0:0); catalyst: Glycerol-3-phosphate acyltransferase (Gpam), glycerol-3-phosphate acyltransferase

Proteins:
Glycerol-3-phosphate dehydrogenase [NAD(+)], cytoplasmic (Gpd1, P13707); Glycerol-3-phosphate dehydrogenase [NAD(+)], cytoplasmic (Gpd1, Q5DTS5); 1-Acyl-sn-glycerol-3-phosphate acyltransferase epsilon (Agpat5, Q9D1E8); 1-acyl-sn-glycerol-3-phosphate acyltransferase epsilon (Agpat5, Q8CGN6); Phosphatidate cytidylyltransferase 2 (Cds2, Q99L43); Phosphatidate cytidylyltransferase 2 (Cds2, Q6NSU1); CDP-diacylglycerol--glycerol-3-phosphate 3-phosphatidyltransferase, mitochondrial (Pgs1, Q8BHF7); CDP-diacylglycerol--glycerol-3-phosphate 3-phosphatidyltransferase, mitochondrial (Pgs1, Q8R4R7); Phosphatidylglycerophosphatase and protein-tyrosine phosphatase 1 (Ptpmt1, Q66GT5); Phosphatidylglycerophosphatase and protein-tyrosine phosphatase 1 (Ptpmt1, Q9D622); Glycerol-3-phosphate acyltransferase; Cardiolipin synthase

Genes in the diagram:
Gpam, Crls1

Metabolites:
CDP-DG(18:1(9Z)/16:0); Coenzyme A; Cytidine monophosphate; Cytidine triphosphate; Dihydroxyacetone phosphate; Glycerol 3-phosphate; Hydrogen Ion; LysoPA(18:1(9Z)/0:0); NAD; NADH; Oleoyl-CoA; PA(18:1(9Z)/16:0); PG(16:0/16:0); PGP(18:1(9Z)/16:0); Phosphate; Pyrophosphate; Water

References:
PMID 3027100, PMID 3755721, PMID 3015943, PMID 1721057, PMID 16682971, PMID 16141072